filtered-Reactions.tbl (DriesClose/Validation-PaRMMoSaHN): toluene degradation to benzoate
Organism: an organism or community that the file does not name
6 reactions and 2 genes.

reaction | equation | compartment | EC | gene rule | PMID
4-hydroxybenzaldehyde:NAD+ oxidoreductase | H2O + NAD + p-Hydroxybenzaldehyde <=> 2 H+ + NADH + 4-Hydroxybenzoate | cytosol | 1.2.1.28 | OCPOBL_13455 | -
Benzaldehyde:NAD+ oxidoreductase | H2O + NAD + Benzaldehyde <=> 2 H+ + NADH + Benzoate | cytosol | 1.2.1.29 | OCPOBL_13455 | -
p-Methylbenzaldehyde:NADP+ oxidoreductase | H2O + NADP + p-Tolualdehyde <=> 2 H+ + NADPH + Toluate | cytosol | 1.2.1.7 | OCPOBL_10960 or OCPOBL_13455 | -
rxn03934 | H2O + NADP + o-Tolualdehyde <=> 2 H+ + NADPH + o-Toluate | cytosol | 1.2.1.7 | OCPOBL_10960 or OCPOBL_13455 | -
rxn03935 | H2O + NADP + m-Tolualdehyde <=> 2 H+ + NADPH + m-toluate | cytosol | 1.2.1.7 | OCPOBL_10960 or OCPOBL_13455 | -
3-hydroxybenzaldehyde:NAD+ oxidoreductase | H2O + NAD + 3-Hydroxybenzaldehyde <=> 2 H+ + NADH + 3-Hydroxybenzoate | cytosol | 1.2.1.28 | OCPOBL_13455 | -

Genes: OCPOBL_13455, OCPOBL_10960